Ubiquinone and other terpenoid-quinone biosynthesis in Staphylococcus saprophyticus
Subsystem of Staphylococcus_saprophyticus (RamanLab/Metabolic-Modelling-of-the-ISS-Microbiome), a genome-scale metabolic model of Staphylococcus saprophyticus. It holds 14 reactions and 14 genes.
The model file names no subsystems; reactions are grouped by the subsystem or pathway that their identifiers have in BiGG, VMH, KEGG or MetaCyc, so a group may be only a fragment of its pathway.

1. rxn03397_c0, EC 2.1.1.201
   S-Adenosyl-L-methionine + 2-Octaprenyl-6-methoxy-1,4-benzoquinone => S-Adenosyl-homocysteine + H+ + 2-Octaprenyl-3-methyl-6-methoxy-1,4-benzoquinone  (cytosol)
   Genes: NCTC7666_00097 and NCTC7666_00212

2. 2-Octaprenyl-3-methyl-6-methoxy-1,4-benzoquinone ,NADPH2:oxygen oxidoreductase (rxn04139_c0), EC 1.14.13.-
   O2 + 2-Octaprenyl-3-methyl-6-methoxy-1,4-benzoquinone + H+ + NADPH => NADP + H2O + 2-Octaprenyl-3-methyl-5-hydroxy-6-methoxy-1,4-benzoquinone  (cytosol)

3. 3-demethylubiquinone-9 3-o-methyltransferase (rxn11946_c0), EC 2.1.1.64
   S-Adenosyl-L-methionine + 2-Octaprenyl-3-methyl-5-hydroxy-6-methoxy-1,4-benzoquinone => S-Adenosyl-homocysteine + H+ + Ubiquinone-8  (cytosol)

4. L-Tyrosine:2-oxoglutarate aminotransferase (rxn00527_c0), EC 2.6.1.57, 2.6.1.1, 2.6.1.5, 2.6.1.9
   2-Oxoglutarate + L-Tyrosine <=> L-Glutamate + p-hydroxyphenylpyruvate  (cytosol)
   Genes: (NCTC7666_02500 and NCTC7666_00916 and NCTC7666_00206 and NCTC7666_02103) or (NCTC7666_00451 and NCTC7666_02059)

5. rxn04674 (rxn04674_c0), EC 2.1.1.163
   S-Adenosyl-L-methionine + Demethylphylloquinone => S-Adenosyl-homocysteine + H+ + Vitamin K1  (cytosol)
   Genes: (NCTC7666_00097 and NCTC7666_00212) or NCTC7666_00212

6. Chorismate hydroxymutase (rxn01258_c0), EC 5.4.99.6, 5.4.4.2
   Chorismate <=> Isochorismate  (cytosol)
   Genes: NCTC7666_01813 or NCTC7666_01813

7. 2-succinyl-5-enolpyruvyl-6-hydroxy-3-cyclohexene-1-carboxylate synthase (rxn11702_c0), EC 2.2.1.9
   2-Oxoglutarate + H+ + Isochorismate => CO2 + 2-Succinyl-5-enolpyruvyl-6-hydroxy-3-cyclohexene-1-carboxylate  (cytosol)
   Genes: NCTC7666_01812

8. 2-succinyl-6-hydroxy-2,4-cyclohexadiene-1-carboxylate synthase (rxn11703_c0), EC 4.2.99.20
   2-Succinyl-5-enolpyruvyl-6-hydroxy-3-cyclohexene-1-carboxylate => Pyruvate + SHCHC  (cytosol)
   Genes: NCTC7666_01811

9. (1R,6R)-6-hydroxy-2-succinylcyclohexa-2,4-diene-1-carboxylate hydrolyase (2-succinylbenzoate-forming) (rxn02832_c0), EC 4.2.1.113
   SHCHC => H2O + Succinylbenzoate  (cytosol)
   Genes: NCTC7666_01068

10. O-Succinylbenzoate:CoA ligase (AMP-forming) (rxn02831_c0), EC 6.2.1.26
   ATP + CoA + Succinylbenzoate => PPi + AMP + H+ + Succinylbenzoyl-CoA  (cytosol)
   Genes: NCTC7666_01067

11. 4-(2-carboxyphenyl)-4-oxobutanoyl-CoA dehydratase (cyclizing) (rxn05024_c0), EC 4.1.3.36
   H+ + Succinylbenzoyl-CoA => H2O + 1,4-Dihydroxy-2-naphthoyl-CoA  (cytosol)
   Genes: NCTC7666_01810

12. S-adenosyl-L-methionine:3-(all-trans-octaprenyl)benzene-1,2-diol 2-O-methyltransferase (rxn03395_c0), EC 2.1.1.222
   S-Adenosyl-L-methionine + 2-Octaprenyl-6-hydroxyphenol => S-Adenosyl-homocysteine + H+ + 2-Octaprenyl-6-methoxyphenol  (cytosol)

13. all-trans-octaprenyl-diphosphate:4-hydroxybenzoate 3-octaprenyltransferase (rxn03893_c0), EC 2.5.1.39, 2.5.1.-
   Farnesylfarnesylgeraniol + 4-Hydroxybenzoate => 3-Octaprenyl-4-hydroxybenzoate + H+ + PPi  (cytosol)

14. 3-octaprenyl-4-hydroxybenzoate carboxy-lyase (rxn03393_c0), EC 4.1.1.-
   3-Octaprenyl-4-hydroxybenzoate + H+ => CO2 + 2-Octaprenylphenol  (cytosol)

Genes: NCTC7666_00097, NCTC7666_00212, NCTC7666_01811, NCTC7666_02500, NCTC7666_00916, NCTC7666_00206, NCTC7666_02103, NCTC7666_00451, NCTC7666_02059, NCTC7666_01812, NCTC7666_01810, NCTC7666_01067, NCTC7666_01813, NCTC7666_01068